One subsystem of Path2Models BMID000000142834, a genome-scale metabolic model of Sulfolobus solfataricus (strain 98/2): 24 reactions and 62 genes.
The model assigns no subsystems; reactions are grouped by the KEGG pathway of their KEGG reaction, so a group may be only a fragment of its pathway. Arrows are two-way because the pipeline did not curate directions.

- ADP + phosphate + succinyl-CoA(5-) ⇌ CoA + succinate(2-) + ATP in the intracellular. Succinate:CoA ligase (ADP-forming) (EC 6.2.1.4, 6.2.1.5), encoded by Ssol_0293 or Ssol_0294.
- H(+) + succinate(2-) + FAD ⇌ H(+) + FADH2 + fumarate(2-) in the intracellular. Succinate:(acceptor) oxidoreductase (EC 1.3.5.1, 1.3.99.1), encoded by Ssol_0170 or Ssol_0171 or Ssol_0172.
- H2O + fumarate(2-) ⇌ (S)-malate in the intracellular. (S)-malate hydro-lyase (fumarate-forming) (EC 4.2.1.2), encoded by Ssol_2053.
- H(+) + NADH(2-) + oxaloacetate ⇌ NAD(+) + (S)-malate in the intracellular. (S)-malate:NAD+ oxidoreductase (EC 1.1.1.299, 1.1.1.37, 1.1.1.38), encoded by Ssol_0394.
- succinyl-CoA(5-) + (S)-malate ⇌ (S)-malyl-CoA + succinate(2-) in the intracellular. succinyl-CoA:malate CoA-transferase (EC 2.8.3.-), encoded by Ssol_0293 or Ssol_0294.
- H(+) + NADH(2-) + acetoacetyl-CoA(4-) ⇌ (S)-3-hydroxybutanoyl-CoA(4-) + NAD(+) in the intracellular. (S)-3-Hydroxybutanoyl-CoA:NAD+ oxidoreductase (EC 1.1.1.157, 1.1.1.211, 1.1.1.35), encoded by Ssol_0321 or Ssol_0673 or Ssol_0788.
- H2O + crotonoyl-CoA(4-) ⇌ (S)-3-hydroxybutanoyl-CoA(4-) in the intracellular. (S)-3-Hydroxybutanoyl-CoA hydro-lyase (EC 4.2.1.-, 4.2.1.116, 4.2.1.17, 4.2.1.55), encoded by Ssol_0321.
- H2O + cis-aconitate(3-) ⇌ isocitrate(3-) in the intracellular. isocitrate hydro-lyase (cis-aconitate-forming) (EC 4.2.1.3), encoded by Ssol_2068.
- CO(2) + 2-oxoglutarate + NADPH ⇌ NADP(+) + isocitrate(3-) in the intracellular. Isocitrate:NADP+ oxidoreductase (decarboxylating) (EC 1.1.1.42), encoded by Ssol_0001.
- formate + NADP(+) ⇌ CO(2) + NADPH in the intracellular. formate:NADP+ oxidoreductase (EC 1.2.1.2, 1.2.1.43), encoded by Ssol_0641 or Ssol_1999.
- H(+) + CO(2) + reduced ferredoxin + acetyl-CoA(4-) ⇌ CoA + oxidized ferredoxin + pyruvate in the intracellular. pyruvate:ferredoxin 2-oxidoreductase (CoA-acetylating) (EC 1.2.7.-, 1.2.7.1), encoded by Ssol_0568 or Ssol_0569 or Ssol_0570 or Ssol_0571 or Ssol_2170 or Ssol_2171 or Ssol_2172 or Ssol_2173 or Ssol_2857 or Ssol_2858 or Ssol_2859 or Ssol_0370 or Ssol_2095 or Ssol_2362 or Ssol_2363 or Ssol_2364 or Ssol_2366 or Ssol_2394.
- 2 H(+) + CO(2) + 2 reduced ferredoxin + succinyl-CoA(5-) ⇌ CoA + 2 oxidized ferredoxin + 2-oxoglutarate in the intracellular. 2-oxoglutarate:ferredoxin oxidoreductase (decarboxylating) (EC 1.2.7.3), encoded by Ssol_0633 or Ssol_0634 or Ssol_0370 or Ssol_2095 or Ssol_2362 or Ssol_2394.
- CO(2) + reduced ferredoxin ⇌ oxidized ferredoxin + H2O + carbon monoxide(1+) in the intracellular. carbon-monoxide,water:ferredoxin oxidoreductase (EC 1.2.7.4), encoded by Ssol_0237 or Ssol_0238 or Ssol_0448 or Ssol_0449 or Ssol_2184 or Ssol_2185.
- H2O + pyruvate + ATP ⇌ 2 H(+) + AMP + phosphoenolpyruvate + phosphate in the intracellular. ATP:pyruvate,water phosphotransferase (EC 2.7.9.2), encoded by Ssol_1867 or Ssol_1961.
- H(+) + oxaloacetate + phosphate ⇌ CO(2) + H2O + phosphoenolpyruvate in the intracellular. phosphate:oxaloacetate carboxy-lyase (adding phosphate;phosphoenolpyruvate-forming) (EC 4.1.1.31), encoded by Ssol_0074 or Ssol_0343.
- H2O + cis-aconitate(3-) ⇌ citrate in the intracellular. citrate hydro-lyase (cis-aconitate-forming) (EC 4.2.1.3, 4.2.1.4), encoded by Ssol_2068.
- CoA + citrate + ATP ⇌ acetyl-CoA(4-) + oxaloacetate + ADP + phosphate in the intracellular. acetyl-CoA:oxaloacetate C-acetyltransferase [(pro-S)-carboxymethyl-forming, ADP-phosphorylating] (EC 2.3.3.8, 4.1.3.6), encoded by Ssol_0398 or Ssol_2212.
- diphosphate(3-) + AMP + acetyl-CoA(4-) ⇌ CoA + acetate + ATP in the intracellular. Acetate:CoA ligase (AMP-forming) (EC 6.2.1.1), encoded by Ssol_0035 or Ssol_0665 or Ssol_2702 or Ssol_2779 or Ssol_2788.
- CoA + acetoacetyl-CoA(4-) ⇌ 2 acetyl-CoA(4-) in the intracellular. Acetyl-CoA:acetyl-CoA C-acetyltransferase (EC 2.3.1.16, 2.3.1.9), encoded by Ssol_0188 or Ssol_0306 or Ssol_0435 or Ssol_0675 or Ssol_2781 or Ssol_2782.
- succinyl-CoA(5-) ⇌ (R)-methylmalonyl-CoA(5-) in the intracellular. (R)-Methylmalonyl-CoA CoA-carbonylmutase (EC 5.4.99.2), encoded by Ssol_0081 or Ssol_0229.
- (R)-methylmalonyl-CoA(5-) ⇌ (S)-methylmalonyl-CoA(5-) in the intracellular. Methylmalonyl-CoA epimerase (EC 5.1.99.1), encoded by Ssol_0230.
- crotonoyl-CoA(4-) ⇌ vinylacetyl-CoA(4-) in the intracellular. Vinylacetyl-CoA delta3-delta2-isomerase (EC 5.3.3.3), encoded by Ssol_0550.
- H2O + vinylacetyl-CoA(4-) ⇌ 4-hydroxybutyryl-CoA(4-) in the intracellular. 4-hydroxybutanoyl-CoA hydro-lyase (EC 4.2.1.120), encoded by Ssol_0550.
- ATP + formate + (6S)-5,6,7,8-tetrahydrofolate ⇌ 10-formyltetrahydrofolate(2-) + ADP + phosphate in the intracellular. Formate:tetrahydrofolate ligase (ADP-forming) (EC 3.5.4.9, 6.3.4.3), encoded by Ssol_1011.

Subsystem: Carbon fixation pathways in prokaryotes